Pathway: Novobiocin biosynthesis - Halomonas sp. SH5A2
KEGG pathway hash00401
Organism: Halomonas sp. SH5A2 (Prokaryotes > Bacteria > other Gammaproteobacteria > Halomonas)
Projected from a reference pathway through KEGG orthologs, so not all of it need apply to this organism.
Class: Metabolism > Biosynthesis of other secondary metabolites

Reactions
L-Tyrosine <=> 3-(4-Hydroxyphenyl)pyruvate. L-Tyrosine + 2-Oxoglutarate <=> 3-(4-Hydroxyphenyl)pyruvate + L-Glutamate (R00734, EC 2.6.1.1, 2.6.1.9). Catalysed by aspartate aminotransferase: HXW73_09815; histidinol-phosphate aminotransferase: HXW73_01815, HXW73_03260.
Prephenate => 3-(4-Hydroxyphenyl)pyruvate. Prephenate + NAD+ <=> 3-(4-Hydroxyphenyl)pyruvate + CO2 + NADH + H+ (R01728, EC 1.3.1.12). Catalysed by cyclohexadieny/prephenate dehydrogenase / 3-phosphoshikimate 1-carboxyvinyltransferase: HXW73_08180.
